EMBL GEMs Prevotella veroralis DSM 19559 JCM 6290: NAD Metabolism
Organism: Prevotella veroralis DSM 19559 JCM 6290
6 reactions and 6 genes.
The model file names no subsystems; reactions are grouped by the subsystem or pathway that their identifiers have in BiGG, VMH, KEGG or MetaCyc, so a group may be only a fragment of its pathway.

1. Nicotinate-mononucleotide adenylyltransferase, EC 6.3.5.1
   ATP + Deamino-NAD+ + L-Glutamine + H2O -> AMP + L-Glutamate + H+ + Nicotinamide adenine dinucleotide + Diphosphate  (cytosol)
   Genes: WP_018909831.1

2. Nicotinamide ribonucleotide phosphohydrolase, EC 3.1.3.5
   H2O + NMN -> Phosphate + N Ribosylnicotinamide C11H15N2O5  (cytosol)
   Genes: WP_018909679.1 or WP_018910358.1 or WP_018910359.1 or WP_018910567.1

3. Purine nucleoside phosphorylase, EC 2.4.2.1
   Phosphate + N Ribosylnicotinamide C11H15N2O5 <-> H+ + Nicotinamide + Alpha-D-Ribose 1-phosphate  (cytosol)
   Genes: WP_081618070.1

4. Nucleotide phosphatase, EC 2.4.2.1
   H+ + Nicotinate + Alpha-D-Ribose 1-phosphate -> Phosphate + Nicotinate D-ribonucleoside  (cytosol)
   Genes: WP_081618070.1

5. Nicotinate D-ribonucleotide synthase (ATP), EC 2.7.1.173
   ATP + Nicotinate D-ribonucleoside -> ADP + H+ + Nicotinate D-ribonucleotide  (cytosol)
   Genes: WP_018909679.1 or WP_018910358.1 or WP_018910359.1

6. 5'-nucleotidase, EC 3.1.3.5
   H2O + Nicotinate D-ribonucleotide -> Phosphate + Nicotinate D-ribonucleoside  (cytosol)
   Genes: WP_018910358.1 or WP_018910567.1